SRR9220536.asm1 (Gibbons-Lab/2021_microbiome_course_data): Heavy Metal Tolerance
Organism: an organism or community that the file does not name
6 reactions and 3 genes.
The model file names no subsystems; reactions are grouped by the subsystem or pathway that their identifiers have in BiGG, VMH, KEGG or MetaCyc, so a group may be only a fragment of its pathway.

1. Arsenite transporter via proton antiport  periplasm
   Arsenite [cytosol] + H+ [periplasm] → Arsenite [periplasm] + H+ [cytosol]
   Genes: k141_52_27

2. Cadmium  Cd2  transport out via proton antiport  cytosolexternal
   Cadmium [cytosol] + H+ [periplasm] → Cadmium [extracellular space] + H+ [cytosol]
   Genes: k141_131_9

3. Cadmium  Cd2  transport out via proton antiport  periplasmexternal
   Cadmium [periplasm] + H+ [periplasm] → Cadmium [extracellular space] + H+ [cytosol]
   Genes: k141_131_9

4. Copper  Cu2  transport out via proton antiport  periplasm
   Copper [cytosol] + H+ [periplasm] + Potassium [periplasm] → Copper [periplasm] + H+ [cytosol] + Potassium [cytosol]
   Genes: k141_41_54

5. Zinc  Zn2  transport out via proton antiport  cytosolexternal
   H+ [periplasm] + Zinc [cytosol] → H+ [cytosol] + Zinc [extracellular space]
   Genes: k141_131_9

6. Zinc  Zn2  transport out via proton antiport  periplasmexternal
   H+ [periplasm] + Zinc [periplasm] → H+ [cytosol] + Zinc [extracellular space]
   Genes: k141_131_9

Genes: k141_52_27, k141_131_9, k141_41_54